Pathway: Pyrimidine metabolism - Francisella tularensis subsp. holarctica F92
KEGG pathway fts00240
Organism: Francisella tularensis subsp. holarctica F92 (Prokaryotes > Bacteria > other Gammaproteobacteria > Francisella)
The steps and any description are KEGG's general ones. This genome's genes are matched to them by orthology.
Only part of this genome's gene assignments is listed here.
Class: Metabolism > Nucleotide metabolism

## Pyrimidine ribonucleotide biosynthesis, UMP => UDP/UTP,CDP/CTP (module M00052, complete in this genome)
(1) UMP <=> UDP. ATP + UMP <=> ADP + UDP (R00158, EC 2.7.4.22). Catalysed by uridylate kinase: pyrH (F92_01255).
(2) UDP <=> UTP. ATP + UDP <=> ADP + UTP (R00156, EC 2.7.4.6). Catalysed by nucleoside-diphosphate kinase: ndk (F92_07260).
(3) UTP => CTP. ATP + UTP + Ammonia <=> ADP + Orthophosphate + CTP (R00571, EC 6.3.4.2). Catalysed by CTP synthase: pyrG (F92_07265). Alternatively: ATP + UTP + L-Glutamine + H2O <=> ADP + Orthophosphate + CTP + L-Glutamate (R00573, EC 6.3.4.2). Catalysed by CTP synthase: pyrG.
(4) CTP <=> CDP. ATP + CDP <=> ADP + CTP (R00570, EC 2.7.4.6). Catalysed by nucleoside-diphosphate kinase: ndk.

## De novo pyrimidine biosynthesis, glutamine (+ PRPP) => UMP (module M00051, partly present)
(1) L-Glutamine => Carbamoyl phosphate. 2 ATP + L-Glutamine + HCO3- + H2O <=> 2 ADP + Orthophosphate + L-Glutamate + Carbamoyl phosphate (R00575, EC 6.3.5.5). Catalysed by carbamoyl-phosphate synthase large subunit: carB (F92_00175); carbamoyl-phosphate synthase small subunit: F92_00180.
(2) Carbamoyl phosphate => N-Carbamoyl-L-aspartate. Carbamoyl phosphate + L-Aspartate <=> Orthophosphate + N-Carbamoyl-L-aspartate (R01397, EC 2.1.3.2). Catalysed by aspartate carbamoyltransferase catalytic subunit: F92_00170.
(3) N-Carbamoyl-L-aspartate <=> (S)-Dihydroorotate. (S)-Dihydroorotate + H2O <=> N-Carbamoyl-L-aspartate (R01993, EC 3.5.2.3). Catalysed by dihydroorotase: F92_00195.
(4) (S)-Dihydroorotate <=> Orotate. (S)-Dihydroorotate + Quinone <=> Orotate + Hydroquinone (R01868, EC 1.3.5.2). Catalysed by dihydroorotate dehydrogenase: F92_00270.
(5) Orotate + 5-Phospho-alpha-D-ribose 1-diphosphate <=> Orotidine 5'-phosphate. Orotidine 5'-phosphate + Diphosphate <=> Orotate + 5-Phospho-alpha-D-ribose 1-diphosphate (R01870, EC 2.4.2.10). Catalysed by orotate phosphoribosyltransferase: pyrE (F92_02765).
(6) Orotidine 5'-phosphate => UMP. Orotidine 5'-phosphate <=> UMP + CO2 (R00965, EC 4.1.1.23). Catalysed by orotidine-5'-phosphate decarboxylase: F92_00265.

## Pyrimidine deoxyribonucleotide biosynthesis, UDP => dTTP (module M00938, partly present)
(1) UDP => dUDP. dUDP + Thioredoxin disulfide + H2O <=> Thioredoxin + UDP (R02018, EC 1.17.4.1). Catalysed by ribonucleoside-diphosphate reductase beta chain: F92_05430.
(2) dUDP <=> dUTP. ATP + dUDP <=> ADP + dUTP (R02331, EC 2.7.4.6). Catalysed by nucleoside-diphosphate kinase: ndk.
(3) dUTP => dUMP. dUTP + H2O <=> dUMP + Diphosphate (R02100, EC 3.6.1.23). Catalysed by dUTP diphosphatase: dut (F92_01275).
(4) dUMP => dTMP. dUMP + 5,10-Methylenetetrahydrofolate <=> Dihydrofolate + dTMP (R02101, EC 2.1.1.45). Catalysed by thymidylate synthase: thyA (F92_03925).
(5) dTMP => dTDP. ATP + dTMP <=> ADP + dTDP (R02094, EC 2.7.4.9). Catalysed by dTMP kinase: tmk (F92_09195).
(6) dTDP <=> dTTP. ATP + dTDP <=> ADP + dTTP (R02093, EC 2.7.4.6). Catalysed by nucleoside-diphosphate kinase: ndk.

## Deoxyribonucleotide biosynthesis, ADP/GDP/CDP/UDP => dATP/dGTP/dCTP/dUTP (module M00053, partly present)
(1) ADP => dADP. dADP + Thioredoxin disulfide + H2O <=> Thioredoxin + ADP (R02017, EC 1.17.4.1). Catalysed by ribonucleoside-diphosphate reductase beta chain: F92_05430.
(2) dADP => dATP. ATP + dADP <=> ADP + dATP (R01137, EC 2.7.4.6). Catalysed by nucleoside-diphosphate kinase: ndk.
(3) New starting compound: GDP => dGDP. dGDP + Thioredoxin disulfide + H2O <=> GDP + Thioredoxin (R02019, EC 1.17.4.1). Catalysed by ribonucleoside-diphosphate reductase beta chain: F92_05430.
(4) dGDP => dGTP. ATP + dGDP <=> ADP + dGTP (R01857, EC 2.7.4.6). Catalysed by nucleoside-diphosphate kinase: ndk.
(5) New starting compound: CDP => dCDP. dCDP + Thioredoxin disulfide + H2O <=> Thioredoxin + CDP (R02024, EC 1.17.4.1). Catalysed by ribonucleoside-diphosphate reductase beta chain: F92_05430.
(6) dCDP <=> dCTP. ATP + dCDP <=> ADP + dCTP (R02326, EC 2.7.4.6). Catalysed by nucleoside-diphosphate kinase: ndk.
(7) New starting compound: UDP => dUDP. Reaction R02018 (F92_05430), as in step 1 of module M00938.
(8) dUDP <=> dUTP. Reaction R02331 (ndk), as in step 2 of module M00938.

## Further reactions
- Uracil => UMP. UMP + Diphosphate <=> Uracil + 5-Phospho-alpha-D-ribose 1-diphosphate (R00966, EC 2.4.2.9). Catalysed by uracil phosphoribosyltransferase: upp (F92_08420).
- Uridine => UMP. ATP + Uridine <=> ADP + UMP (R00964, EC 2.7.1.48). Catalysed by uridine kinase: F92_08495.
- Uridine => UMP. UTP + Uridine <=> UDP + UMP (R00967). Catalysed by uridine kinase: F92_08495.
- Uridine => UMP. GTP + Uridine <=> GDP + UMP (R00968, EC 2.7.1.48). Catalysed by uridine kinase: F92_08495.
- Uridine => UMP. ITP + Uridine <=> IDP + UMP (R00970). Catalysed by uridine kinase: F92_08495.
- Uridine <=> Uracil. Uridine + Orthophosphate <=> Uracil + alpha-D-Ribose 1-phosphate (R01876, EC 2.4.2.3). Catalysed by uridine phosphorylase: F92_08255.
- Uridine => UMP. dGTP + Uridine <=> dGDP + UMP (R01880). Catalysed by uridine kinase: F92_08495.
- Uridine => UMP. dTTP + Uridine <=> dTDP + UMP (R02097). Catalysed by uridine kinase: F92_08495.
- Uridine => UMP. dCTP + Uridine <=> dCDP + UMP (R02327). Catalysed by uridine kinase: F92_08495.
- Uridine => UMP. dUTP + Uridine <=> dUDP + UMP (R02332). Catalysed by uridine kinase: F92_08495.
- dUMP => dUDP. ATP + dUMP <=> ADP + dUDP (R02098, EC 2.7.4.9). Catalysed by dTMP kinase: tmk.
- Deoxyuridine => dUMP. ATP + Deoxyuridine <=> ADP + dUMP (R02099, EC 2.7.1.21). Catalysed by thymidine kinase: F92_04915.
- Deoxyuridine <=> Uracil. Deoxyuridine + Orthophosphate <=> Uracil + 2-Deoxy-D-ribose 1-phosphate (R02484, EC 2.4.2.3). Catalysed by uridine phosphorylase: F92_08255.
- Thymidine => dTMP. ATP + Thymidine <=> ADP + dTMP (R01567, EC 2.7.1.21). Catalysed by thymidine kinase: F92_04915.
- Cytidine => CMP. ATP + Cytidine <=> ADP + CMP (R00513, EC 2.7.1.48). Catalysed by uridine kinase: F92_08495.
- Cytidine => CMP. UTP + Cytidine <=> UDP + CMP (R00516). Catalysed by uridine kinase: F92_08495.
- CMP <=> CDP. ATP + CMP <=> ADP + CDP (R00512, EC 2.7.4.25). Catalysed by CMP/dCMP kinase: cmk (F92_05620).
- dCMP <=> dCDP. ATP + dCMP <=> ADP + dCDP (R01665, EC 2.7.4.25). Catalysed by CMP/dCMP kinase: cmk.
- 2'-Deoxy-5-hydroxymethylcytidine-5'-diphosphate => 2'-Deoxy-5-hydroxymethylcytidine-5'-triphosphate. 2'-Deoxy-5-hydroxymethylcytidine-5'-diphosphate + ATP <=> 2'-Deoxy-5-hydroxymethylcytidine-5'-triphosphate + ADP (R00139, EC 2.7.4.6). Catalysed by nucleoside-diphosphate kinase: ndk.
- Deoxycytidine => Deoxyuridine. Deoxycytidine + H2O <=> Deoxyuridine + Ammonia (R02485, EC 3.5.4.5). Catalysed by cytidine deaminase: F92_08260.
- dCTP => dUTP. dCTP + H2O <=> dUTP + Ammonia (R02325, EC 3.5.4.13). Catalysed by dCTP deaminase: dcd (F92_06685).
- Cytidine => CMP. GTP + Cytidine <=> GDP + CMP (R00517, EC 2.7.1.48). Catalysed by uridine kinase: F92_08495.
- Cytidine => CMP. dATP + Cytidine <=> dADP + CMP (R01548). Catalysed by uridine kinase: F92_08495.
- Cytidine => Uridine. Cytidine + H2O <=> Uridine + Ammonia (R01878, EC 3.5.4.5). Catalysed by cytidine deaminase: F92_08260.
- Cytidine => CMP. dGTP + Cytidine <=> dGDP + CMP (R02091). Catalysed by uridine kinase: F92_08495.
- Cytidine => CMP. dCTP + Cytidine <=> dCDP + CMP (R02371). Catalysed by uridine kinase: F92_08495.
- Cytidine => CMP. dUTP + Cytidine <=> dUDP + CMP (R02372). Catalysed by uridine kinase: F92_08495.

## Modules complete in this genome
- Pyrimidine ribonucleotide biosynthesis, UMP => UDP/UTP,CDP/CTP (M00052)
